Saccharomyces cerevisiae S288C_GCF_000146045.2.faa (wupeng1998/PEAR): Threonine and Lysine Metabolism
Organism: Saccharomyces cerevisiae S288C
11 reactions and 7 genes.
The model file names no subsystems; reactions are grouped by the subsystem or pathway that their identifiers have in BiGG, VMH, KEGG or MetaCyc, so a group may be only a fragment of its pathway.

- L-Aspartate + ATP <=> 4-Phospho-L-aspartate + ADP in the cytosol. Aspartate kinase (EC 2.7.2.4), encoded by NP_010972.1. Rhea 23776, 23777; KEGG R00480; MetaNetX MNXR96085.
- L-Aspartate 4-semialdehyde + NADP+ + Phosphate <=> 4-Phospho-L-aspartate + H+ + NADPH in the cytosol. Aspartate-semialdehyde dehydrogenase (EC 1.2.1.11), encoded by NP_010442.3. Rhea 24284, 24285; KEGG R02291; MetaNetX MNXR96039.
- L-Allo-threonine + NADP+ <=> L-2-Amino-3-oxobutanoate + H+ + NADPH in the cytosol. L-allo-threonine dehydrogenase (EC 1.1.1.381), encoded by NP_013953.1. Rhea 30055, 30056; KEGG R10851; MetaNetX MNXR96121.
- L-Homoserine + NADP+ <=> L-Aspartate 4-semialdehyde + H+ + NADPH in the cytosol. Homoserine dehydrogenase (NADPH) (EC 1.1.1.3), encoded by NP_012673.3. Rhea 15761, 15762; KEGG R01775; MetaNetX MNXR100734.
- L-Aspartate 4-semialdehyde + Pyruvate => 2,3-Dihydrodipicolinate + 2 H2O + H+ in the cytosol. Dihydrodipicolinate synthase, no gene assigned. Rhea 14845, 14846; MetaNetX MNXR125801.
- ATP + L-Homoserine => ADP + H+ + O-Phospho-L-homoserine in the cytosol. Homoserine kinase (EC 2.7.1.39), encoded by NP_011890.1. Rhea 13985, 13986; KEGG R01771; MetaNetX MNXR100737.
- H2O + O-Phospho-L-homoserine => Phosphate + L-Threonine in the cytosol. Threonine synthase (EC 4.2.3.1), encoded by NP_009982.1. Rhea 10840, 10841; KEGG R01466; MetaNetX MNXR104846.
- L-Threonine => Acetaldehyde + Glycine in the cytosol. Threonine aldolase (EC 4.1.2.48, 4.1.2.5), encoded by NP_010868.1. Rhea 19625, 19626; KEGG R00751; MetaNetX MNXR104833.
- L-Allo-threonine => Acetaldehyde + Glycine in the cytosol. L-allo-Threonine Aldolase, encoded by NP_010868.1.
- LL-2,6-Diaminoheptanedioate <=> Meso-2,6-Diaminoheptanedioate in the cytosol. Diaminopimelate epimerase (EC 5.1.1.7), no gene assigned. Rhea 15393, 15394; KEGG R02735; MetaNetX MNXR97143.
- Meso-2,6-Diaminoheptanedioate + H+ => CO2 + L-Lysine in the cytosol. Diaminopimelate decarboxylase (EC 4.1.1.20), no gene assigned. Rhea 15101, 15102; KEGG R00451; MetaNetX MNXR97141.

Genes: NP_010442.3, NP_010972.1, NP_013953.1, NP_012673.3, NP_011890.1, NP_010868.1, NP_009982.1